One subsystem of 547043.6.PATRIC.KEGGprot.bhi (csbl/cdifficile_diet_interactions), a genome-scale metabolic model of an organism or community that the file does not name: 21 reactions and 22 genes.
The model file names no subsystems; reactions are grouped by the subsystem or pathway that their identifiers have in BiGG, VMH, KEGG or MetaCyc, so a group may be only a fragment of its pathway.
Identifiers like bpsc:BBPC_1567 are KEGG genes, often of other species, which seem to stand in for this genome's matching genes.

- L-Homoserine + ATP -> ADP + H+ + O-Phospho-L-homoserine in the cytosol. ATP:L-homoserine O-phosphotransferase (EC 2.7.1.39), encoded by bpsc:BBPC_1567 or anh:A6F65_02309.
- O-Phospho-L-homoserine + H2O -> L-Threonine + Phosphate in the cytosol. O-Phospho-L-homoserine phospho-lyase (adding water) (EC 4.2.3.1, 4.2.99.2), encoded by bpsc:BBPC_1005.
- L-Threonine <-> Glycine + Acetaldehyde in the cytosol. Threonine Aldolase (EC 4.1.2.5), encoded by bpsc:BBPC_0580.
- L-Allothreonine <-> Glycine + Acetaldehyde in the cytosol. Rxn0-5234.M.Chlamyexp.L-Allo-Threonine (EC 4.1.2.48, 4.1.2.49, 4.1.2.5), encoded by bpsc:BBPC_0580.
- L-Serine + Tetrahydrofolate <-> H2O + Glycine + 5-10-Methylenetetrahydrofolate in the cytosol. 5,10-Methylenetetrahydrofolate:glycine hydroxymethyltransferase (EC 2.1.2.1), encoded by bpsc:BBPC_1004.
- NAD + L-Homoserine <-> L-Aspartate4-semialdehyde + NADH + H+ in the cytosol. Homoserine Dehydrogenase (EC 1.1.1.3), encoded by bpsc:BBPC_1568.
- NADP + L-Homoserine <-> NADPH + H+ + L-Aspartate4-semialdehyde in the cytosol. Homoserine Dehydrogenase (EC 1.1.1.3), encoded by bpsc:BBPC_1568.
- 4-Phospho-L-aspartate + NADPH + H+ <-> NADP + Phosphate + L-Aspartate4-semialdehyde in the cytosol. Aspartate-Semialdehyde Dehydrogenase (EC 1.2.1.11), encoded by kci:CKCE_0405 or bpsc:BBPC_0151.
- L-Glutamate + L-Aspartate4-semialdehyde <-> L-2,4-Diaminobutyrate + 2-Oxoglutarate in the cytosol. L-2,4-diaminobutyrate:2-oxoglutarate 4-aminotransferase (EC 2.6.1.-, 2.6.1.76), encoded by mmob:F6R98_00885.
- 2-Oxoglutarate + phosphoserine <-> 3-Phosphonooxypyruvate + L-Glutamate in the cytosol. 3Php Transaminase (EC 2.6.1.52), encoded by bpsc:BBPC_0410.
- NAD + 3-Phosphoglycerate <-> NADH + H+ + 3-Phosphonooxypyruvate in the cytosol. Phosphoglycerate Dehydrogenase (EC 1.1.1.95), encoded by bgz:XH91_24595 or bpsc:BBPC_1279.
- ATP + L-Aspartate <-> ADP + 4-Phospho-L-aspartate in the cytosol. Aspartate Kinase (EC 2.7.2.4), encoded by bpsc:BBPC_0149 or blo:BL0493.
- Glycerate + NADP <-> Hydroxypyruvate + NADPH + H+ in the cytosol. D-Glycerate Dehydrogenase (EC 1.1.1.79, 1.1.1.81), encoded by halu:HUG12_08345.
- NAD + Glycerate <-> NADH + H+ + Hydroxypyruvate in the cytosol. D-Glycerate Dehydrogenase (EC 1.1.1.26, 1.1.1.29, 1.1.1.81), encoded by halu:HUG12_08345.
- Betaine aldehyde + H2O + NAD <-> BET + NADH + 2 H+ in the cytosol. Betaine-Aldehyde Dehydrogenase (EC 1.2.1.8), encoded by lxy:O159_13180.
- H2O + NADP + Betaine aldehyde <-> NADPH + 2 H+ + BET in the cytosol. P-Cumic Alcohol:Nadp+ Oxidoreductase (EC 1.2.1.8), encoded by lxy:O159_13180.
- H2O + phosphoserine -> Phosphate + L-Serine in the cytosol. L-O-Phosphoserine phosphohydrolase (EC 3.1.3.3), encoded by bpsc:BBPC_0598.
- L-Serine -> NH3 + Pyruvate in the cytosol. L-Serine Ammonia-Lyase (EC 4.2.1.13, 4.3.1.17, 4.3.1.19), encoded by bpsc:BBPC_1791 or bpsc:BBPC_0730.
- L-Serine + Indoleglycerol phosphate <-> H2O + L-Tryptophan + Glyceraldehyde3-phosphate in the cytosol. Tryptophan Synthase (EC 4.2.1.20), encoded by bpsc:BBPC_0987 or bpsc:BBPC_0986.
- L-Serine + H+ + H2S <-> H2O + L-Cysteine in the cytosol. L-Serine Hydro-Lyase (Adding Hydrogen Sulfide, L-Cysteine-Forming) (EC 4.2.1.22), encoded by bpsc:BBPC_0529.
- L-Serine + Homocysteine <-> H2O + (2R)-2-azaniumyl-4-{[(2R)-2-azaniumyl-2-carboxylatoethyl]sulfanyl}butanoate in the cytosol. CYSTATHIONINE-BETA-SYNTHASE-RXN (EC 4.2.1.22), encoded by bpsc:BBPC_0529.

Genes: bpsc:BBPC_0410, bpsc:BBPC_1005, bpsc:BBPC_1567, anh:A6F65_02309, bpsc:BBPC_1568, bgz:XH91_24595, bpsc:BBPC_1279, bpsc:BBPC_1791, bpsc:BBPC_0730, kci:CKCE_0405, bpsc:BBPC_0151, bpsc:BBPC_0149, blo:BL0493, bpsc:BBPC_0987, bpsc:BBPC_0986, halu:HUG12_08345, bpsc:BBPC_0580, mmob:F6R98_00885, lxy:O159_13180, bpsc:BBPC_1004, bpsc:BBPC_0598, bpsc:BBPC_0529

Subsystem: Glycine, serine and threonine metabolism